Glyoxylate Metabolism in an organism or community that the file does not name
Subsystem of SRR9274780.asm1 (Gibbons-Lab/2021_microbiome_course_data), a genome-scale metabolic model of an organism or community that the file does not name. It holds 5 reactions and 4 genes.
The model file names no subsystems; reactions are grouped by the subsystem or pathway that their identifiers have in BiGG, VMH, KEGG or MetaCyc, so a group may be only a fragment of its pathway.

reaction | equation | compartment | EC | gene rule | PMID
4HGLSD | L 4 Hydroxyglutamate semialdehyde + H2O + NAD+ <-> L erythro 4 Hydroxyglutamate + 2 H+ + NADH | cytosol | 1.2.1.88 | k141_140_31 | -
Dehydroglycine Hydratase | Dehydroglycine + H2O + H+ -> Glyoxylate + Ammonium | cytosol | - | none (spontaneous) | -
Glycolate dehydrogenase (NAD) | Glyoxylate + H+ + NADH -> Glycolate + NAD+ | cytosol | 1.1.1.26, 1.1.1.29, 1.1.1.79 | k141_36_14 or k141_83_65 | -
Glycolate dehydrogenase (NADP) | Glyoxylate + H+ + NADPH -> Glycolate + NADP+ | cytosol | 1.1.1.79 | k141_83_65 | -
Glycerate kinase | ATP + (R)-Glycerate -> 3-Phospho-D-glycerate + ADP + H+ | cytosol | 2.7.1.31 | k141_81_18 | -

Genes: k141_140_31, k141_81_18, k141_36_14, k141_83_65